One subsystem of output (mishakula-group/BioEMMA_article), a genome-scale metabolic model of an organism or community that the file does not name: 6 reactions and 3 genes.

1. Nicotinate-nucleotide:dimethylbenzimidazole phospho-D-ribosyltransferase, EC 2.4.2.21
   Nicotinate ribonucleotide + Dimethylbenzimidazole <=> H+ + Niacin + alpha-Ribazole 5'-phosphate  (cytosol)
   Genes: BJKHBEAE_00003

2. alpha-ribazole 5-phosphate phosphatase, EC 3.1.3.73
   H2O + alpha-Ribazole 5'-phosphate => Phosphate + alpha-Ribazole  (cytosol)
   Genes: BJKHBEAE_03141

3. Adenosylcobalamin 5'-phosphate synthase, EC 2.7.8.26
   alpha-Ribazole + Adenosylcobinamide-GDP <=> H+ + GMP + Calomide  (cytosol)
   Genes: BJKHBEAE_00002

4. Nicotinate-nucleotide 5-hydroxybenzimidazole phosphoribosyltransferase, EC 2.4.2.21
   Nicotinate ribonucleotide + 5-hydroxybenzimidazole => H+ + Niacin + N1-(5-Phospho-alpha-D-ribosyl)-5-hydroxybenzimidazole  (cytosol)
   Genes: BJKHBEAE_00003

5. adenosylcobinamide-GDP ribazoletransferase, EC 2.7.8.26
   Adenosylcobinamide-GDP + N1-(5-Phospho-alpha-D-ribosyl)-5-hydroxybenzimidazole => H+ + GMP + Coalpha-[alpha-(5-hydroxybenzimidazolyl)]-Cobeta-adenosylcobamide 5'-phosphate  (cytosol)
   Genes: BJKHBEAE_00002

6. adenosylcobalamin/?-ribazole phosphatase, EC 3.1.3.73
   H2O + Coalpha-[alpha-(5-hydroxybenzimidazolyl)]-Cobeta-adenosylcobamide 5'-phosphate => Phosphate + Coalpha-[alpha-(5-hydroxybenzimidazolyl)]-Cobeta-adenosylcobamide  (cytosol)
   Genes: BJKHBEAE_03141

Genes: BJKHBEAE_00003, BJKHBEAE_03141, BJKHBEAE_00002

Subsystem: 2-methyladeninyl adenosylcobamide biosynthesis from adenosylcobinamide-GDP